Phenylpropanoid biosynthesis in an organism or community that the file does not name
Subsystem of ipbe_liver_stanway2019 (maureencarey/paradigm), a genome-scale metabolic model of an organism or community that the file does not name. It holds 4 reactions and 1 gene.

1. Donor:hydrogen-peroxide oxidoreductase (R02596_c), EC 1.11.1.7, 1.11.1.21
   Coniferyl alcohol => Guaiacyl lignin  (cytosol)
   Genes: PBANKA_1228000

2. Donor:hydrogen-peroxide oxidoreductase (R03919_c), EC 1.11.1.7, 1.11.1.21
   Sinapyl alcohol => Syringyl lignin  (cytosol)
   Genes: PBANKA_1228000

3. Donor:hydrogen-peroxide oxidoreductase (R04007_c), EC 1.11.1.7, 1.11.1.21
   4-Coumaryl alcohol => p-Hydroxyphenyl lignin  (cytosol)
   Genes: PBANKA_1228000

4. donor:hydrogen-peroxide oxidoreductase (R07443_c), EC 1.11.1.7, 1.11.1.21
   5-Hydroxyconiferyl alcohol => 5-Hydroxy-guaiacyl lignin  (cytosol)
   Genes: PBANKA_1228000